modelSCE_Glucoseoxidase (edkerk/pcSecYeastSpecies): Reactions with no subsystem (part 94 of 128)
Organism: Saccharomyces cerevisiae S288C
21269 reactions and 874 genes.

- 1578 H2O + 789 ATP + 789 GTP + 37 Ala-tRNA(Ala) + 17 Arg-tRNA(Arg) + 24 Asn-tRNA(Asn) + 16 Asp-tRNA(Asp) + 8 Cys-tRNA(Cys) + 9 Gln-tRNA(Gln) + 26 Glu-tRNA(Glu) + 33 Gly-tRNA(Gly) + 10 His-tRNA(His) + 33 Ile-tRNA(Ile) + 27 Leu-tRNA(Leu) + 29 Lys-tRNA(Lys) + 5 Met-tRNA(Met) + 11 Phe-tRNA(Phe) + 12 Pro-tRNA(Pro) + 27 Ser-tRNA(Ser) + 21 Thr-tRNA(Thr) + 4 Trp-tRNA(Trp) + 13 Tyr-tRNA(Tyr) + 32 Val-tRNA(Val) → 1578 H+ + 1578 phosphate + 789 ADP + 789 GDP + 37 tRNA(Ala) + 17 tRNA(Arg) + 24 tRNA(Asn) + 16 tRNA(Asp) + 8 tRNA(Cys) + 9 tRNA(Gln) + 26 tRNA(Glu) + 33 tRNA(Gly) + 10 tRNA(His) + 33 tRNA(Ile) + 27 tRNA(Leu) + 29 tRNA(Lys) + 5 tRNA(Met) + 11 tRNA(Phe) + 12 tRNA(Pro) + 27 tRNA(Ser) + 21 tRNA(Thr) + 4 tRNA(Trp) + 13 tRNA(Tyr) + 32 tRNA(Val) + YGR012W_peptide in the cytoplasm. r_YGR012W_peptide_translation, no gene assigned.
- 1890 H2O + 945 ATP + 945 GTP + 41 Ala-tRNA(Ala) + 17 Arg-tRNA(Arg) + 19 Asn-tRNA(Asn) + 30 Asp-tRNA(Asp) + 8 Cys-tRNA(Cys) + 19 Gln-tRNA(Gln) + 31 Glu-tRNA(Glu) + 31 Gly-tRNA(Gly) + 12 His-tRNA(His) + 29 Ile-tRNA(Ile) + 44 Leu-tRNA(Leu) + 40 Lys-tRNA(Lys) + 5 Met-tRNA(Met) + 23 Phe-tRNA(Phe) + 29 Pro-tRNA(Pro) + 28 Ser-tRNA(Ser) + 18 Thr-tRNA(Thr) + 6 Trp-tRNA(Trp) + 22 Tyr-tRNA(Tyr) + 20 Val-tRNA(Val) → 1890 H+ + 1890 phosphate + 945 ADP + 945 GDP + 41 tRNA(Ala) + 17 tRNA(Arg) + 19 tRNA(Asn) + 30 tRNA(Asp) + 8 tRNA(Cys) + 19 tRNA(Gln) + 31 tRNA(Glu) + 31 tRNA(Gly) + 12 tRNA(His) + 29 tRNA(Ile) + 44 tRNA(Leu) + 40 tRNA(Lys) + 5 tRNA(Met) + 23 tRNA(Phe) + 29 tRNA(Pro) + 28 tRNA(Ser) + 18 tRNA(Thr) + 6 tRNA(Trp) + 22 tRNA(Tyr) + 20 tRNA(Val) + YGR019W_peptide in the cytoplasm. r_YGR019W_peptide_translation, no gene assigned.
- 478 H2O + 239 ATP + 239 GTP + 9 Ala-tRNA(Ala) + 6 Arg-tRNA(Arg) + 5 Asn-tRNA(Asn) + 9 Asp-tRNA(Asp) + 4 Gln-tRNA(Gln) + 13 Glu-tRNA(Glu) + 5 Gly-tRNA(Gly) + 3 His-tRNA(His) + 12 Ile-tRNA(Ile) + 9 Leu-tRNA(Leu) + 9 Lys-tRNA(Lys) + 2 Met-tRNA(Met) + 7 Phe-tRNA(Phe) + 5 Pro-tRNA(Pro) + 3 Ser-tRNA(Ser) + 11 Thr-tRNA(Thr) + 2 Tyr-tRNA(Tyr) + 5 Val-tRNA(Val) → 478 H+ + 478 phosphate + 239 ADP + 239 GDP + 9 tRNA(Ala) + 6 tRNA(Arg) + 5 tRNA(Asn) + 9 tRNA(Asp) + 4 tRNA(Gln) + 13 tRNA(Glu) + 5 tRNA(Gly) + 3 tRNA(His) + 12 tRNA(Ile) + 9 tRNA(Leu) + 9 tRNA(Lys) + 2 tRNA(Met) + 7 tRNA(Phe) + 5 tRNA(Pro) + 3 tRNA(Ser) + 11 tRNA(Thr) + 2 tRNA(Tyr) + 5 tRNA(Val) + YGR020C_peptide in the cytoplasm. r_YGR020C_peptide_translation, no gene assigned.
- 7586 H2O + 3793 ATP + 3793 GTP + 128 Ala-tRNA(Ala) + 101 Arg-tRNA(Arg) + 80 Asn-tRNA(Asn) + 98 Asp-tRNA(Asp) + 32 Cys-tRNA(Cys) + 81 Gln-tRNA(Gln) + 95 Glu-tRNA(Glu) + 120 Gly-tRNA(Gly) + 43 His-tRNA(His) + 132 Ile-tRNA(Ile) + 174 Leu-tRNA(Leu) + 83 Lys-tRNA(Lys) + 54 Met-tRNA(Met) + 116 Phe-tRNA(Phe) + 94 Pro-tRNA(Pro) + 122 Ser-tRNA(Ser) + 103 Thr-tRNA(Thr) + 37 Trp-tRNA(Trp) + 102 Tyr-tRNA(Tyr) + 101 Val-tRNA(Val) → 7586 H+ + 7586 phosphate + 3793 ADP + 3793 GDP + 128 tRNA(Ala) + 101 tRNA(Arg) + 80 tRNA(Asn) + 98 tRNA(Asp) + 32 tRNA(Cys) + 81 tRNA(Gln) + 95 tRNA(Glu) + 120 tRNA(Gly) + 43 tRNA(His) + 132 tRNA(Ile) + 174 tRNA(Leu) + 83 tRNA(Lys) + 54 tRNA(Met) + 116 tRNA(Phe) + 94 tRNA(Pro) + 122 tRNA(Ser) + 103 tRNA(Thr) + 37 tRNA(Trp) + 102 tRNA(Tyr) + 101 tRNA(Val) + YGR032W_peptide in the cytoplasm. r_YGR032W_peptide_translation, no gene assigned.
- 962 H2O + 481 ATP + 481 GTP + 14 Ala-tRNA(Ala) + 10 Arg-tRNA(Arg) + 18 Asn-tRNA(Asn) + 9 Asp-tRNA(Asp) + 5 Cys-tRNA(Cys) + 6 Gln-tRNA(Gln) + 7 Glu-tRNA(Glu) + 11 Gly-tRNA(Gly) + 4 His-tRNA(His) + 21 Ile-tRNA(Ile) + 27 Leu-tRNA(Leu) + 10 Lys-tRNA(Lys) + 7 Met-tRNA(Met) + 23 Phe-tRNA(Phe) + 8 Pro-tRNA(Pro) + 21 Ser-tRNA(Ser) + 9 Thr-tRNA(Thr) + 4 Trp-tRNA(Trp) + 14 Tyr-tRNA(Tyr) + 12 Val-tRNA(Val) → 962 H+ + 962 phosphate + 481 ADP + 481 GDP + 14 tRNA(Ala) + 10 tRNA(Arg) + 18 tRNA(Asn) + 9 tRNA(Asp) + 5 tRNA(Cys) + 6 tRNA(Gln) + 7 tRNA(Glu) + 11 tRNA(Gly) + 4 tRNA(His) + 21 tRNA(Ile) + 27 tRNA(Leu) + 10 tRNA(Lys) + 7 tRNA(Met) + 23 tRNA(Phe) + 8 tRNA(Pro) + 21 tRNA(Ser) + 9 tRNA(Thr) + 4 tRNA(Trp) + 14 tRNA(Tyr) + 12 tRNA(Val) + YGR036C_peptide in the cytoplasm. r_YGR036C_peptide_translation, no gene assigned.
- 1338 H2O + 669 ATP + 669 GTP + 32 Ala-tRNA(Ala) + 11 Arg-tRNA(Arg) + 11 Asn-tRNA(Asn) + 19 Asp-tRNA(Asp) + 2 Cys-tRNA(Cys) + 8 Gln-tRNA(Gln) + 32 Glu-tRNA(Glu) + 16 Gly-tRNA(Gly) + 8 His-tRNA(His) + 20 Ile-tRNA(Ile) + 30 Leu-tRNA(Leu) + 35 Lys-tRNA(Lys) + 9 Met-tRNA(Met) + 12 Phe-tRNA(Phe) + 10 Pro-tRNA(Pro) + 24 Ser-tRNA(Ser) + 18 Thr-tRNA(Thr) + Trp-tRNA(Trp) + 13 Tyr-tRNA(Tyr) + 23 Val-tRNA(Val) → 1338 H+ + 1338 phosphate + 669 ADP + 669 GDP + 32 tRNA(Ala) + 11 tRNA(Arg) + 11 tRNA(Asn) + 19 tRNA(Asp) + 2 tRNA(Cys) + 8 tRNA(Gln) + 32 tRNA(Glu) + 16 tRNA(Gly) + 8 tRNA(His) + 20 tRNA(Ile) + 30 tRNA(Leu) + 35 tRNA(Lys) + 9 tRNA(Met) + 12 tRNA(Phe) + 10 tRNA(Pro) + 24 tRNA(Ser) + 18 tRNA(Thr) + tRNA(Trp) + 13 tRNA(Tyr) + 23 tRNA(Val) + YGR043C_peptide in the cytoplasm. r_YGR043C_peptide_translation, no gene assigned.
- 1546 H2O + 773 ATP + 773 GTP + 17 Ala-tRNA(Ala) + 17 Arg-tRNA(Arg) + 27 Asn-tRNA(Asn) + 16 Asp-tRNA(Asp) + 2 Cys-tRNA(Cys) + 16 Gln-tRNA(Gln) + 18 Glu-tRNA(Glu) + 26 Gly-tRNA(Gly) + 9 His-tRNA(His) + 26 Ile-tRNA(Ile) + 35 Leu-tRNA(Leu) + 37 Lys-tRNA(Lys) + 9 Met-tRNA(Met) + 23 Phe-tRNA(Phe) + 13 Pro-tRNA(Pro) + 31 Ser-tRNA(Ser) + 21 Thr-tRNA(Thr) + 3 Trp-tRNA(Trp) + 22 Tyr-tRNA(Tyr) + 18 Val-tRNA(Val) → 1546 H+ + 1546 phosphate + 773 ADP + 773 GDP + 17 tRNA(Ala) + 17 tRNA(Arg) + 27 tRNA(Asn) + 16 tRNA(Asp) + 2 tRNA(Cys) + 16 tRNA(Gln) + 18 tRNA(Glu) + 26 tRNA(Gly) + 9 tRNA(His) + 26 tRNA(Ile) + 35 tRNA(Leu) + 37 tRNA(Lys) + 9 tRNA(Met) + 23 tRNA(Phe) + 13 tRNA(Pro) + 31 tRNA(Ser) + 21 tRNA(Thr) + 3 tRNA(Trp) + 22 tRNA(Tyr) + 18 tRNA(Val) + YGR046W_peptide in the cytoplasm. r_YGR046W_peptide_translation, no gene assigned.
- 2302 H2O + 1151 ATP + 1151 GTP + 48 Ala-tRNA(Ala) + 13 Arg-tRNA(Arg) + 31 Asn-tRNA(Asn) + 17 Asp-tRNA(Asp) + 6 Cys-tRNA(Cys) + 20 Gln-tRNA(Gln) + 22 Glu-tRNA(Glu) + 54 Gly-tRNA(Gly) + 5 His-tRNA(His) + 55 Ile-tRNA(Ile) + 50 Leu-tRNA(Leu) + 27 Lys-tRNA(Lys) + 11 Met-tRNA(Met) + 42 Phe-tRNA(Phe) + 19 Pro-tRNA(Pro) + 40 Ser-tRNA(Ser) + 27 Thr-tRNA(Thr) + 13 Trp-tRNA(Trp) + 27 Tyr-tRNA(Tyr) + 48 Val-tRNA(Val) → 2302 H+ + 2302 phosphate + 1151 ADP + 1151 GDP + 48 tRNA(Ala) + 13 tRNA(Arg) + 31 tRNA(Asn) + 17 tRNA(Asp) + 6 tRNA(Cys) + 20 tRNA(Gln) + 22 tRNA(Glu) + 54 tRNA(Gly) + 5 tRNA(His) + 55 tRNA(Ile) + 50 tRNA(Leu) + 27 tRNA(Lys) + 11 tRNA(Met) + 42 tRNA(Phe) + 19 tRNA(Pro) + 40 tRNA(Ser) + 27 tRNA(Thr) + 13 tRNA(Trp) + 27 tRNA(Tyr) + 48 tRNA(Val) + YGR055W_peptide in the cytoplasm. r_YGR055W_peptide_translation, no gene assigned.
- 1242 H2O + 621 ATP + 621 GTP + 24 Ala-tRNA(Ala) + 10 Arg-tRNA(Arg) + 11 Asn-tRNA(Asn) + 8 Asp-tRNA(Asp) + 5 Cys-tRNA(Cys) + 11 Gln-tRNA(Gln) + 16 Glu-tRNA(Glu) + 14 Gly-tRNA(Gly) + 18 His-tRNA(His) + 13 Ile-tRNA(Ile) + 33 Leu-tRNA(Leu) + 16 Lys-tRNA(Lys) + 12 Met-tRNA(Met) + 24 Phe-tRNA(Phe) + 15 Pro-tRNA(Pro) + 18 Ser-tRNA(Ser) + 16 Thr-tRNA(Thr) + 12 Trp-tRNA(Trp) + 20 Tyr-tRNA(Tyr) + 14 Val-tRNA(Val) → 1242 H+ + 1242 phosphate + 621 ADP + 621 GDP + 24 tRNA(Ala) + 10 tRNA(Arg) + 11 tRNA(Asn) + 8 tRNA(Asp) + 5 tRNA(Cys) + 11 tRNA(Gln) + 16 tRNA(Glu) + 14 tRNA(Gly) + 18 tRNA(His) + 13 tRNA(Ile) + 33 tRNA(Leu) + 16 tRNA(Lys) + 12 tRNA(Met) + 24 tRNA(Phe) + 15 tRNA(Pro) + 18 tRNA(Ser) + 16 tRNA(Thr) + 12 tRNA(Trp) + 20 tRNA(Tyr) + 14 tRNA(Val) + YGR060W_peptide in the cytoplasm. r_YGR060W_peptide_translation, no gene assigned.
- 5438 H2O + 2719 ATP + 2719 GTP + 103 Ala-tRNA(Ala) + 52 Arg-tRNA(Arg) + 77 Asn-tRNA(Asn) + 71 Asp-tRNA(Asp) + 22 Cys-tRNA(Cys) + 55 Gln-tRNA(Gln) + 94 Glu-tRNA(Glu) + 105 Gly-tRNA(Gly) + 24 His-tRNA(His) + 85 Ile-tRNA(Ile) + 134 Leu-tRNA(Leu) + 71 Lys-tRNA(Lys) + 32 Met-tRNA(Met) + 55 Phe-tRNA(Phe) + 71 Pro-tRNA(Pro) + 110 Ser-tRNA(Ser) + 71 Thr-tRNA(Thr) + 17 Trp-tRNA(Trp) + 31 Tyr-tRNA(Tyr) + 79 Val-tRNA(Val) → 5438 H+ + 5438 phosphate + 2719 ADP + 2719 GDP + 103 tRNA(Ala) + 52 tRNA(Arg) + 77 tRNA(Asn) + 71 tRNA(Asp) + 22 tRNA(Cys) + 55 tRNA(Gln) + 94 tRNA(Glu) + 105 tRNA(Gly) + 24 tRNA(His) + 85 tRNA(Ile) + 134 tRNA(Leu) + 71 tRNA(Lys) + 32 tRNA(Met) + 55 tRNA(Phe) + 71 tRNA(Pro) + 110 tRNA(Ser) + 71 tRNA(Thr) + 17 tRNA(Trp) + 31 tRNA(Tyr) + 79 tRNA(Val) + YGR061C_peptide in the cytoplasm. r_YGR061C_peptide_translation, no gene assigned.
- 1270 H2O + 635 ATP + 635 GTP + 18 Ala-tRNA(Ala) + 21 Arg-tRNA(Arg) + 15 Asn-tRNA(Asn) + 2 Asp-tRNA(Asp) + 2 Cys-tRNA(Cys) + 18 Gln-tRNA(Gln) + 8 Glu-tRNA(Glu) + 11 Gly-tRNA(Gly) + 2 His-tRNA(His) + 20 Ile-tRNA(Ile) + 47 Leu-tRNA(Leu) + 15 Lys-tRNA(Lys) + 11 Met-tRNA(Met) + 15 Phe-tRNA(Phe) + 17 Pro-tRNA(Pro) + 37 Ser-tRNA(Ser) + 22 Thr-tRNA(Thr) + 7 Trp-tRNA(Trp) + 6 Tyr-tRNA(Tyr) + 23 Val-tRNA(Val) → 1270 H+ + 1270 phosphate + 635 ADP + 635 GDP + 18 tRNA(Ala) + 21 tRNA(Arg) + 15 tRNA(Asn) + 2 tRNA(Asp) + 2 tRNA(Cys) + 18 tRNA(Gln) + 8 tRNA(Glu) + 11 tRNA(Gly) + 2 tRNA(His) + 20 tRNA(Ile) + 47 tRNA(Leu) + 15 tRNA(Lys) + 11 tRNA(Met) + 15 tRNA(Phe) + 17 tRNA(Pro) + 37 tRNA(Ser) + 22 tRNA(Thr) + 7 tRNA(Trp) + 6 tRNA(Tyr) + 23 tRNA(Val) + YGR062C_peptide in the cytoplasm. r_YGR062C_peptide_translation, no gene assigned.
- 2378 H2O + 1189 ATP + 1189 GTP + 44 Ala-tRNA(Ala) + 27 Arg-tRNA(Arg) + 28 Asn-tRNA(Asn) + 26 Asp-tRNA(Asp) + 13 Cys-tRNA(Cys) + 11 Gln-tRNA(Gln) + 25 Glu-tRNA(Glu) + 25 Gly-tRNA(Gly) + 10 His-tRNA(His) + 39 Ile-tRNA(Ile) + 54 Leu-tRNA(Leu) + 39 Lys-tRNA(Lys) + 12 Met-tRNA(Met) + 42 Phe-tRNA(Phe) + 25 Pro-tRNA(Pro) + 47 Ser-tRNA(Ser) + 32 Thr-tRNA(Thr) + 23 Trp-tRNA(Trp) + 38 Tyr-tRNA(Tyr) + 34 Val-tRNA(Val) → 2378 H+ + 2378 phosphate + 1189 ADP + 1189 GDP + 44 tRNA(Ala) + 27 tRNA(Arg) + 28 tRNA(Asn) + 26 tRNA(Asp) + 13 tRNA(Cys) + 11 tRNA(Gln) + 25 tRNA(Glu) + 25 tRNA(Gly) + 10 tRNA(His) + 39 tRNA(Ile) + 54 tRNA(Leu) + 39 tRNA(Lys) + 12 tRNA(Met) + 42 tRNA(Phe) + 25 tRNA(Pro) + 47 tRNA(Ser) + 32 tRNA(Thr) + 23 tRNA(Trp) + 38 tRNA(Tyr) + 34 tRNA(Val) + YGR065C_peptide in the cytoplasm. r_YGR065C_peptide_translation, no gene assigned.
- 2258 H2O + 1129 ATP + 1129 GTP + 45 Ala-tRNA(Ala) + 12 Arg-tRNA(Arg) + 28 Asn-tRNA(Asn) + 28 Asp-tRNA(Asp) + Cys-tRNA(Cys) + 23 Gln-tRNA(Gln) + 32 Glu-tRNA(Glu) + 42 Gly-tRNA(Gly) + 12 His-tRNA(His) + 38 Ile-tRNA(Ile) + 64 Leu-tRNA(Leu) + 39 Lys-tRNA(Lys) + 6 Met-tRNA(Met) + 24 Phe-tRNA(Phe) + 26 Pro-tRNA(Pro) + 38 Ser-tRNA(Ser) + 40 Thr-tRNA(Thr) + 7 Trp-tRNA(Trp) + 17 Tyr-tRNA(Tyr) + 42 Val-tRNA(Val) → 2258 H+ + 2258 phosphate + 1129 ADP + 1129 GDP + 45 tRNA(Ala) + 12 tRNA(Arg) + 28 tRNA(Asn) + 28 tRNA(Asp) + tRNA(Cys) + 23 tRNA(Gln) + 32 tRNA(Glu) + 42 tRNA(Gly) + 12 tRNA(His) + 38 tRNA(Ile) + 64 tRNA(Leu) + 39 tRNA(Lys) + 6 tRNA(Met) + 24 tRNA(Phe) + 26 tRNA(Pro) + 38 tRNA(Ser) + 40 tRNA(Thr) + 7 tRNA(Trp) + 17 tRNA(Tyr) + 42 tRNA(Val) + YGR087C_peptide in the cytoplasm. r_YGR087C_peptide_translation, no gene assigned.
- 2254 H2O + 1127 ATP + 1127 GTP + 26 Ala-tRNA(Ala) + 23 Arg-tRNA(Arg) + 34 Asn-tRNA(Asn) + 34 Asp-tRNA(Asp) + 9 Cys-tRNA(Cys) + 33 Gln-tRNA(Gln) + 35 Glu-tRNA(Glu) + 34 Gly-tRNA(Gly) + 16 His-tRNA(His) + 23 Ile-tRNA(Ile) + 37 Leu-tRNA(Leu) + 38 Lys-tRNA(Lys) + 7 Met-tRNA(Met) + 34 Phe-tRNA(Phe) + 36 Pro-tRNA(Pro) + 35 Ser-tRNA(Ser) + 32 Thr-tRNA(Thr) + 7 Trp-tRNA(Trp) + 32 Tyr-tRNA(Tyr) + 38 Val-tRNA(Val) → 2254 H+ + 2254 phosphate + 1127 ADP + 1127 GDP + 26 tRNA(Ala) + 23 tRNA(Arg) + 34 tRNA(Asn) + 34 tRNA(Asp) + 9 tRNA(Cys) + 33 tRNA(Gln) + 35 tRNA(Glu) + 34 tRNA(Gly) + 16 tRNA(His) + 23 tRNA(Ile) + 37 tRNA(Leu) + 38 tRNA(Lys) + 7 tRNA(Met) + 34 tRNA(Phe) + 36 tRNA(Pro) + 35 tRNA(Ser) + 32 tRNA(Thr) + 7 tRNA(Trp) + 32 tRNA(Tyr) + 38 tRNA(Val) + YGR088W_peptide in the cytoplasm. r_YGR088W_peptide_translation, no gene assigned.
- 4422 H2O + 2211 ATP + 2211 GTP + 71 Ala-tRNA(Ala) + 42 Arg-tRNA(Arg) + 49 Asn-tRNA(Asn) + 69 Asp-tRNA(Asp) + 13 Cys-tRNA(Cys) + 33 Gln-tRNA(Gln) + 92 Glu-tRNA(Glu) + 59 Gly-tRNA(Gly) + 24 His-tRNA(His) + 74 Ile-tRNA(Ile) + 96 Leu-tRNA(Leu) + 113 Lys-tRNA(Lys) + 17 Met-tRNA(Met) + 43 Phe-tRNA(Phe) + 52 Pro-tRNA(Pro) + 67 Ser-tRNA(Ser) + 62 Thr-tRNA(Thr) + 25 Trp-tRNA(Trp) + 35 Tyr-tRNA(Tyr) + 69 Val-tRNA(Val) → 4422 H+ + 4422 phosphate + 2211 ADP + 2211 GDP + 71 tRNA(Ala) + 42 tRNA(Arg) + 49 tRNA(Asn) + 69 tRNA(Asp) + 13 tRNA(Cys) + 33 tRNA(Gln) + 92 tRNA(Glu) + 59 tRNA(Gly) + 24 tRNA(His) + 74 tRNA(Ile) + 96 tRNA(Leu) + 113 tRNA(Lys) + 17 tRNA(Met) + 43 tRNA(Phe) + 52 tRNA(Pro) + 67 tRNA(Ser) + 62 tRNA(Thr) + 25 tRNA(Trp) + 35 tRNA(Tyr) + 69 tRNA(Val) + YGR094W_peptide in the cytoplasm. r_YGR094W_peptide_translation, no gene assigned.
- 1262 H2O + 631 ATP + 631 GTP + 23 Ala-tRNA(Ala) + 19 Arg-tRNA(Arg) + 10 Asn-tRNA(Asn) + 5 Asp-tRNA(Asp) + Cys-tRNA(Cys) + 8 Gln-tRNA(Gln) + 15 Glu-tRNA(Glu) + 26 Gly-tRNA(Gly) + 7 His-tRNA(His) + 25 Ile-tRNA(Ile) + 30 Leu-tRNA(Leu) + 18 Lys-tRNA(Lys) + 12 Met-tRNA(Met) + 17 Phe-tRNA(Phe) + 9 Pro-tRNA(Pro) + 30 Ser-tRNA(Ser) + 25 Thr-tRNA(Thr) + 5 Trp-tRNA(Trp) + 14 Tyr-tRNA(Tyr) + 16 Val-tRNA(Val) → 1262 H+ + 1262 phosphate + 631 ADP + 631 GDP + 23 tRNA(Ala) + 19 tRNA(Arg) + 10 tRNA(Asn) + 5 tRNA(Asp) + tRNA(Cys) + 8 tRNA(Gln) + 15 tRNA(Glu) + 26 tRNA(Gly) + 7 tRNA(His) + 25 tRNA(Ile) + 30 tRNA(Leu) + 18 tRNA(Lys) + 12 tRNA(Met) + 17 tRNA(Phe) + 9 tRNA(Pro) + 30 tRNA(Ser) + 25 tRNA(Thr) + 5 tRNA(Trp) + 14 tRNA(Tyr) + 16 tRNA(Val) + YGR096W_peptide in the cytoplasm. r_YGR096W_peptide_translation, no gene assigned.
- 1786 H2O + 893 ATP + 893 GTP + 18 Ala-tRNA(Ala) + 32 Arg-tRNA(Arg) + 24 Asn-tRNA(Asn) + 25 Asp-tRNA(Asp) + 5 Cys-tRNA(Cys) + 12 Gln-tRNA(Gln) + 24 Glu-tRNA(Glu) + 23 Gly-tRNA(Gly) + 12 His-tRNA(His) + 28 Ile-tRNA(Ile) + 46 Leu-tRNA(Leu) + 35 Lys-tRNA(Lys) + 6 Met-tRNA(Met) + 29 Phe-tRNA(Phe) + 29 Pro-tRNA(Pro) + 36 Ser-tRNA(Ser) + 16 Thr-tRNA(Thr) + 11 Trp-tRNA(Trp) + 18 Tyr-tRNA(Tyr) + 17 Val-tRNA(Val) → 1786 H+ + 1786 phosphate + 893 ADP + 893 GDP + 18 tRNA(Ala) + 32 tRNA(Arg) + 24 tRNA(Asn) + 25 tRNA(Asp) + 5 tRNA(Cys) + 12 tRNA(Gln) + 24 tRNA(Glu) + 23 tRNA(Gly) + 12 tRNA(His) + 28 tRNA(Ile) + 46 tRNA(Leu) + 35 tRNA(Lys) + 6 tRNA(Met) + 29 tRNA(Phe) + 29 tRNA(Pro) + 36 tRNA(Ser) + 16 tRNA(Thr) + 11 tRNA(Trp) + 18 tRNA(Tyr) + 17 tRNA(Val) + YGR110W_peptide in the cytoplasm. r_YGR110W_peptide_translation, no gene assigned.
- 1974 H2O + 987 ATP + 987 GTP + 45 Ala-tRNA(Ala) + 18 Arg-tRNA(Arg) + 21 Asn-tRNA(Asn) + 20 Asp-tRNA(Asp) + 8 Cys-tRNA(Cys) + 10 Gln-tRNA(Gln) + 23 Glu-tRNA(Glu) + 50 Gly-tRNA(Gly) + 8 His-tRNA(His) + 34 Ile-tRNA(Ile) + 47 Leu-tRNA(Leu) + 15 Lys-tRNA(Lys) + 16 Met-tRNA(Met) + 25 Phe-tRNA(Phe) + 14 Pro-tRNA(Pro) + 39 Ser-tRNA(Ser) + 26 Thr-tRNA(Thr) + 16 Trp-tRNA(Trp) + 25 Tyr-tRNA(Tyr) + 33 Val-tRNA(Val) → 1974 H+ + 1974 phosphate + 987 ADP + 987 GDP + 45 tRNA(Ala) + 18 tRNA(Arg) + 21 tRNA(Asn) + 20 tRNA(Asp) + 8 tRNA(Cys) + 10 tRNA(Gln) + 23 tRNA(Glu) + 50 tRNA(Gly) + 8 tRNA(His) + 34 tRNA(Ile) + 47 tRNA(Leu) + 15 tRNA(Lys) + 16 tRNA(Met) + 25 tRNA(Phe) + 14 tRNA(Pro) + 39 tRNA(Ser) + 26 tRNA(Thr) + 16 tRNA(Trp) + 25 tRNA(Tyr) + 33 tRNA(Val) + YGR121C_peptide in the cytoplasm. r_YGR121C_peptide_translation, no gene assigned.
- 2294 H2O + 1147 ATP + 1147 GTP + 53 Ala-tRNA(Ala) + 28 Arg-tRNA(Arg) + 15 Asn-tRNA(Asn) + 49 Asp-tRNA(Asp) + 9 Cys-tRNA(Cys) + 16 Gln-tRNA(Gln) + 36 Glu-tRNA(Glu) + 34 Gly-tRNA(Gly) + 20 His-tRNA(His) + 38 Ile-tRNA(Ile) + 45 Leu-tRNA(Leu) + 38 Lys-tRNA(Lys) + 15 Met-tRNA(Met) + 25 Phe-tRNA(Phe) + 29 Pro-tRNA(Pro) + 36 Ser-tRNA(Ser) + 27 Thr-tRNA(Thr) + 11 Trp-tRNA(Trp) + 22 Tyr-tRNA(Tyr) + 27 Val-tRNA(Val) → 2294 H+ + 2294 phosphate + 1147 ADP + 1147 GDP + 53 tRNA(Ala) + 28 tRNA(Arg) + 15 tRNA(Asn) + 49 tRNA(Asp) + 9 tRNA(Cys) + 16 tRNA(Gln) + 36 tRNA(Glu) + 34 tRNA(Gly) + 20 tRNA(His) + 38 tRNA(Ile) + 45 tRNA(Leu) + 38 tRNA(Lys) + 15 tRNA(Met) + 25 tRNA(Phe) + 29 tRNA(Pro) + 36 tRNA(Ser) + 27 tRNA(Thr) + 11 tRNA(Trp) + 22 tRNA(Tyr) + 27 tRNA(Val) + YGR124W_peptide in the cytoplasm. r_YGR124W_peptide_translation, no gene assigned.
- 2462 H2O + 1231 ATP + 1231 GTP + 57 Ala-tRNA(Ala) + 21 Arg-tRNA(Arg) + 22 Asn-tRNA(Asn) + 15 Asp-tRNA(Asp) + 13 Cys-tRNA(Cys) + 18 Gln-tRNA(Gln) + 33 Glu-tRNA(Glu) + 45 Gly-tRNA(Gly) + 6 His-tRNA(His) + 38 Ile-tRNA(Ile) + 60 Leu-tRNA(Leu) + 26 Lys-tRNA(Lys) + 22 Met-tRNA(Met) + 33 Phe-tRNA(Phe) + 33 Pro-tRNA(Pro) + 51 Ser-tRNA(Ser) + 35 Thr-tRNA(Thr) + 13 Trp-tRNA(Trp) + 27 Tyr-tRNA(Tyr) + 47 Val-tRNA(Val) → 2462 H+ + 2462 phosphate + 1231 ADP + 1231 GDP + 57 tRNA(Ala) + 21 tRNA(Arg) + 22 tRNA(Asn) + 15 tRNA(Asp) + 13 tRNA(Cys) + 18 tRNA(Gln) + 33 tRNA(Glu) + 45 tRNA(Gly) + 6 tRNA(His) + 38 tRNA(Ile) + 60 tRNA(Leu) + 26 tRNA(Lys) + 22 tRNA(Met) + 33 tRNA(Phe) + 33 tRNA(Pro) + 51 tRNA(Ser) + 35 tRNA(Thr) + 13 tRNA(Trp) + 27 tRNA(Tyr) + 47 tRNA(Val) + YGR138C_peptide in the cytoplasm. r_YGR138C_peptide_translation, no gene assigned.
- 3090 H2O + 1545 ATP + 1545 GTP + 46 Ala-tRNA(Ala) + 30 Arg-tRNA(Arg) + 67 Asn-tRNA(Asn) + 54 Asp-tRNA(Asp) + 6 Cys-tRNA(Cys) + 27 Gln-tRNA(Gln) + 39 Glu-tRNA(Glu) + 52 Gly-tRNA(Gly) + 17 His-tRNA(His) + 35 Ile-tRNA(Ile) + 53 Leu-tRNA(Leu) + 22 Lys-tRNA(Lys) + 16 Met-tRNA(Met) + 36 Phe-tRNA(Phe) + 43 Pro-tRNA(Pro) + 93 Ser-tRNA(Ser) + 48 Thr-tRNA(Thr) + 14 Trp-tRNA(Trp) + 45 Tyr-tRNA(Tyr) + 29 Val-tRNA(Val) → 3090 H+ + 3090 phosphate + 1545 ADP + 1545 GDP + 46 tRNA(Ala) + 30 tRNA(Arg) + 67 tRNA(Asn) + 54 tRNA(Asp) + 6 tRNA(Cys) + 27 tRNA(Gln) + 39 tRNA(Glu) + 52 tRNA(Gly) + 17 tRNA(His) + 35 tRNA(Ile) + 53 tRNA(Leu) + 22 tRNA(Lys) + 16 tRNA(Met) + 36 tRNA(Phe) + 43 tRNA(Pro) + 93 tRNA(Ser) + 48 tRNA(Thr) + 14 tRNA(Trp) + 45 tRNA(Tyr) + 29 tRNA(Val) + YGR143W_peptide in the cytoplasm. r_YGR143W_peptide_translation, no gene assigned.
- 1310 H2O + 655 ATP + 655 GTP + 32 Ala-tRNA(Ala) + 9 Arg-tRNA(Arg) + 11 Asn-tRNA(Asn) + 20 Asp-tRNA(Asp) + 6 Cys-tRNA(Cys) + 10 Gln-tRNA(Gln) + 15 Glu-tRNA(Glu) + 28 Gly-tRNA(Gly) + 12 His-tRNA(His) + 15 Ile-tRNA(Ile) + 27 Leu-tRNA(Leu) + 18 Lys-tRNA(Lys) + 12 Met-tRNA(Met) + 13 Phe-tRNA(Phe) + 12 Pro-tRNA(Pro) + 25 Ser-tRNA(Ser) + 21 Thr-tRNA(Thr) + 3 Trp-tRNA(Trp) + 7 Tyr-tRNA(Tyr) + 31 Val-tRNA(Val) → 1310 H+ + 1310 phosphate + 655 ADP + 655 GDP + 32 tRNA(Ala) + 9 tRNA(Arg) + 11 tRNA(Asn) + 20 tRNA(Asp) + 6 tRNA(Cys) + 10 tRNA(Gln) + 15 tRNA(Glu) + 28 tRNA(Gly) + 12 tRNA(His) + 15 tRNA(Ile) + 27 tRNA(Leu) + 18 tRNA(Lys) + 12 tRNA(Met) + 13 tRNA(Phe) + 12 tRNA(Pro) + 25 tRNA(Ser) + 21 tRNA(Thr) + 3 tRNA(Trp) + 7 tRNA(Tyr) + 31 tRNA(Val) + YGR144W_peptide in the cytoplasm. r_YGR144W_peptide_translation, no gene assigned.
- 1158 H2O + 579 ATP + 579 GTP + 16 Ala-tRNA(Ala) + 19 Arg-tRNA(Arg) + 10 Asn-tRNA(Asn) + 13 Asp-tRNA(Asp) + 4 Cys-tRNA(Cys) + 12 Gln-tRNA(Gln) + 15 Glu-tRNA(Glu) + 18 Gly-tRNA(Gly) + 6 His-tRNA(His) + 19 Ile-tRNA(Ile) + 28 Leu-tRNA(Leu) + 32 Lys-tRNA(Lys) + 10 Met-tRNA(Met) + 13 Phe-tRNA(Phe) + 12 Pro-tRNA(Pro) + 21 Ser-tRNA(Ser) + 13 Thr-tRNA(Thr) + 3 Trp-tRNA(Trp) + 7 Tyr-tRNA(Tyr) + 18 Val-tRNA(Val) → 1158 H+ + 1158 phosphate + 579 ADP + 579 GDP + 16 tRNA(Ala) + 19 tRNA(Arg) + 10 tRNA(Asn) + 13 tRNA(Asp) + 4 tRNA(Cys) + 12 tRNA(Gln) + 15 tRNA(Glu) + 18 tRNA(Gly) + 6 tRNA(His) + 19 tRNA(Ile) + 28 tRNA(Leu) + 32 tRNA(Lys) + 10 tRNA(Met) + 13 tRNA(Phe) + 12 tRNA(Pro) + 21 tRNA(Ser) + 13 tRNA(Thr) + 3 tRNA(Trp) + 7 tRNA(Tyr) + 18 tRNA(Val) + YGR147C_peptide in the cytoplasm. r_YGR147C_peptide_translation, no gene assigned.
- 1430 H2O + 715 ATP + 715 GTP + 14 Ala-tRNA(Ala) + 19 Arg-tRNA(Arg) + 20 Asn-tRNA(Asn) + 19 Asp-tRNA(Asp) + 3 Cys-tRNA(Cys) + 8 Gln-tRNA(Gln) + 25 Glu-tRNA(Glu) + 21 Gly-tRNA(Gly) + 9 His-tRNA(His) + 27 Ile-tRNA(Ile) + 37 Leu-tRNA(Leu) + 31 Lys-tRNA(Lys) + 4 Met-tRNA(Met) + 21 Phe-tRNA(Phe) + 17 Pro-tRNA(Pro) + 20 Ser-tRNA(Ser) + 15 Thr-tRNA(Thr) + 5 Trp-tRNA(Trp) + 18 Tyr-tRNA(Tyr) + 24 Val-tRNA(Val) → 1430 H+ + 1430 phosphate + 715 ADP + 715 GDP + 14 tRNA(Ala) + 19 tRNA(Arg) + 20 tRNA(Asn) + 19 tRNA(Asp) + 3 tRNA(Cys) + 8 tRNA(Gln) + 25 tRNA(Glu) + 21 tRNA(Gly) + 9 tRNA(His) + 27 tRNA(Ile) + 37 tRNA(Leu) + 31 tRNA(Lys) + 4 tRNA(Met) + 21 tRNA(Phe) + 17 tRNA(Pro) + 20 tRNA(Ser) + 15 tRNA(Thr) + 5 tRNA(Trp) + 18 tRNA(Tyr) + 24 tRNA(Val) + YGR154C_peptide in the cytoplasm. r_YGR154C_peptide_translation, no gene assigned.
- 2034 H2O + 1017 ATP + 1017 GTP + 33 Ala-tRNA(Ala) + 15 Arg-tRNA(Arg) + 31 Asn-tRNA(Asn) + 39 Asp-tRNA(Asp) + Cys-tRNA(Cys) + 12 Gln-tRNA(Gln) + 30 Glu-tRNA(Glu) + 35 Gly-tRNA(Gly) + 7 His-tRNA(His) + 39 Ile-tRNA(Ile) + 51 Leu-tRNA(Leu) + 51 Lys-tRNA(Lys) + 7 Met-tRNA(Met) + 17 Phe-tRNA(Phe) + 20 Pro-tRNA(Pro) + 38 Ser-tRNA(Ser) + 28 Thr-tRNA(Thr) + 4 Trp-tRNA(Trp) + 16 Tyr-tRNA(Tyr) + 34 Val-tRNA(Val) → 2034 H+ + 2034 phosphate + 1017 ADP + 1017 GDP + 33 tRNA(Ala) + 15 tRNA(Arg) + 31 tRNA(Asn) + 39 tRNA(Asp) + tRNA(Cys) + 12 tRNA(Gln) + 30 tRNA(Glu) + 35 tRNA(Gly) + 7 tRNA(His) + 39 tRNA(Ile) + 51 tRNA(Leu) + 51 tRNA(Lys) + 7 tRNA(Met) + 17 tRNA(Phe) + 20 tRNA(Pro) + 38 tRNA(Ser) + 28 tRNA(Thr) + 4 tRNA(Trp) + 16 tRNA(Tyr) + 34 tRNA(Val) + YGR155W_peptide in the cytoplasm. r_YGR155W_peptide_translation, no gene assigned.
- 3482 H2O + 1741 ATP + 1741 GTP + 27 Ala-tRNA(Ala) + 33 Arg-tRNA(Arg) + 57 Asn-tRNA(Asn) + 38 Asp-tRNA(Asp) + 8 Cys-tRNA(Cys) + 27 Gln-tRNA(Gln) + 42 Glu-tRNA(Glu) + 46 Gly-tRNA(Gly) + 18 His-tRNA(His) + 69 Ile-tRNA(Ile) + 94 Leu-tRNA(Leu) + 53 Lys-tRNA(Lys) + 18 Met-tRNA(Met) + 60 Phe-tRNA(Phe) + 23 Pro-tRNA(Pro) + 67 Ser-tRNA(Ser) + 58 Thr-tRNA(Thr) + 22 Trp-tRNA(Trp) + 50 Tyr-tRNA(Tyr) + 60 Val-tRNA(Val) → 3482 H+ + 3482 phosphate + 1741 ADP + 1741 GDP + 27 tRNA(Ala) + 33 tRNA(Arg) + 57 tRNA(Asn) + 38 tRNA(Asp) + 8 tRNA(Cys) + 27 tRNA(Gln) + 42 tRNA(Glu) + 46 tRNA(Gly) + 18 tRNA(His) + 69 tRNA(Ile) + 94 tRNA(Leu) + 53 tRNA(Lys) + 18 tRNA(Met) + 60 tRNA(Phe) + 23 tRNA(Pro) + 67 tRNA(Ser) + 58 tRNA(Thr) + 22 tRNA(Trp) + 50 tRNA(Tyr) + 60 tRNA(Val) + YGR157W_peptide in the cytoplasm. r_YGR157W_peptide_translation, no gene assigned.
- 4558 H2O + 2279 ATP + 2279 GTP + 52 Ala-tRNA(Ala) + 63 Arg-tRNA(Arg) + 78 Asn-tRNA(Asn) + 68 Asp-tRNA(Asp) + 15 Cys-tRNA(Cys) + 29 Gln-tRNA(Gln) + 79 Glu-tRNA(Glu) + 47 Gly-tRNA(Gly) + 28 His-tRNA(His) + 82 Ile-tRNA(Ile) + 87 Leu-tRNA(Leu) + 87 Lys-tRNA(Lys) + 22 Met-tRNA(Met) + 60 Phe-tRNA(Phe) + 50 Pro-tRNA(Pro) + 119 Ser-tRNA(Ser) + 68 Thr-tRNA(Thr) + 13 Trp-tRNA(Trp) + 36 Tyr-tRNA(Tyr) + 56 Val-tRNA(Val) → 4558 H+ + 4558 phosphate + 2279 ADP + 2279 GDP + 52 tRNA(Ala) + 63 tRNA(Arg) + 78 tRNA(Asn) + 68 tRNA(Asp) + 15 tRNA(Cys) + 29 tRNA(Gln) + 79 tRNA(Glu) + 47 tRNA(Gly) + 28 tRNA(His) + 82 tRNA(Ile) + 87 tRNA(Leu) + 87 tRNA(Lys) + 22 tRNA(Met) + 60 tRNA(Phe) + 50 tRNA(Pro) + 119 tRNA(Ser) + 68 tRNA(Thr) + 13 tRNA(Trp) + 36 tRNA(Tyr) + 56 tRNA(Val) + YGR170W_peptide in the cytoplasm. r_YGR170W_peptide_translation, no gene assigned.
- 2306 H2O + 1153 ATP + 1153 GTP + 19 Ala-tRNA(Ala) + 28 Arg-tRNA(Arg) + 34 Asn-tRNA(Asn) + 31 Asp-tRNA(Asp) + 8 Cys-tRNA(Cys) + 26 Gln-tRNA(Gln) + 35 Glu-tRNA(Glu) + 28 Gly-tRNA(Gly) + 15 His-tRNA(His) + 44 Ile-tRNA(Ile) + 54 Leu-tRNA(Leu) + 48 Lys-tRNA(Lys) + 10 Met-tRNA(Met) + 29 Phe-tRNA(Phe) + 28 Pro-tRNA(Pro) + 48 Ser-tRNA(Ser) + 23 Thr-tRNA(Thr) + 11 Trp-tRNA(Trp) + 25 Tyr-tRNA(Tyr) + 32 Val-tRNA(Val) → 2306 H+ + 2306 phosphate + 1153 ADP + 1153 GDP + 19 tRNA(Ala) + 28 tRNA(Arg) + 34 tRNA(Asn) + 31 tRNA(Asp) + 8 tRNA(Cys) + 26 tRNA(Gln) + 35 tRNA(Glu) + 28 tRNA(Gly) + 15 tRNA(His) + 44 tRNA(Ile) + 54 tRNA(Leu) + 48 tRNA(Lys) + 10 tRNA(Met) + 29 tRNA(Phe) + 28 tRNA(Pro) + 48 tRNA(Ser) + 23 tRNA(Thr) + 11 tRNA(Trp) + 25 tRNA(Tyr) + 32 tRNA(Val) + YGR171C_peptide in the cytoplasm. r_YGR171C_peptide_translation, no gene assigned.
- 1990 H2O + 995 ATP + 995 GTP + 31 Ala-tRNA(Ala) + 24 Arg-tRNA(Arg) + 23 Asn-tRNA(Asn) + 34 Asp-tRNA(Asp) + 7 Cys-tRNA(Cys) + 12 Gln-tRNA(Gln) + 27 Glu-tRNA(Glu) + 40 Gly-tRNA(Gly) + 11 His-tRNA(His) + 37 Ile-tRNA(Ile) + 46 Leu-tRNA(Leu) + 31 Lys-tRNA(Lys) + 16 Met-tRNA(Met) + 26 Phe-tRNA(Phe) + 28 Pro-tRNA(Pro) + 23 Ser-tRNA(Ser) + 18 Thr-tRNA(Thr) + 2 Trp-tRNA(Trp) + 15 Tyr-tRNA(Tyr) + 46 Val-tRNA(Val) → 1990 H+ + 1990 phosphate + 995 ADP + 995 GDP + 31 tRNA(Ala) + 24 tRNA(Arg) + 23 tRNA(Asn) + 34 tRNA(Asp) + 7 tRNA(Cys) + 12 tRNA(Gln) + 27 tRNA(Glu) + 40 tRNA(Gly) + 11 tRNA(His) + 37 tRNA(Ile) + 46 tRNA(Leu) + 31 tRNA(Lys) + 16 tRNA(Met) + 26 tRNA(Phe) + 28 tRNA(Pro) + 23 tRNA(Ser) + 18 tRNA(Thr) + 2 tRNA(Trp) + 15 tRNA(Tyr) + 46 tRNA(Val) + YGR175C_peptide in the cytoplasm. r_YGR175C_peptide_translation, no gene assigned.
- 2146 H2O + 1073 ATP + 1073 GTP + 22 Ala-tRNA(Ala) + 23 Arg-tRNA(Arg) + 30 Asn-tRNA(Asn) + 36 Asp-tRNA(Asp) + 8 Cys-tRNA(Cys) + 19 Gln-tRNA(Gln) + 35 Glu-tRNA(Glu) + 29 Gly-tRNA(Gly) + 16 His-tRNA(His) + 35 Ile-tRNA(Ile) + 54 Leu-tRNA(Leu) + 33 Lys-tRNA(Lys) + 10 Met-tRNA(Met) + 34 Phe-tRNA(Phe) + 21 Pro-tRNA(Pro) + 41 Ser-tRNA(Ser) + 26 Thr-tRNA(Thr) + 4 Trp-tRNA(Trp) + 33 Tyr-tRNA(Tyr) + 27 Val-tRNA(Val) → 2146 H+ + 2146 phosphate + 1073 ADP + 1073 GDP + 22 tRNA(Ala) + 23 tRNA(Arg) + 30 tRNA(Asn) + 36 tRNA(Asp) + 8 tRNA(Cys) + 19 tRNA(Gln) + 35 tRNA(Glu) + 29 tRNA(Gly) + 16 tRNA(His) + 35 tRNA(Ile) + 54 tRNA(Leu) + 33 tRNA(Lys) + 10 tRNA(Met) + 34 tRNA(Phe) + 21 tRNA(Pro) + 41 tRNA(Ser) + 26 tRNA(Thr) + 4 tRNA(Trp) + 33 tRNA(Tyr) + 27 tRNA(Val) + YGR177C_peptide in the cytoplasm. r_YGR177C_peptide_translation, no gene assigned.
- 1386 H2O + 693 ATP + 693 GTP + 30 Ala-tRNA(Ala) + 9 Arg-tRNA(Arg) + 20 Asn-tRNA(Asn) + 22 Asp-tRNA(Asp) + 2 Cys-tRNA(Cys) + 10 Gln-tRNA(Gln) + 33 Glu-tRNA(Glu) + 12 Gly-tRNA(Gly) + 6 His-tRNA(His) + 24 Ile-tRNA(Ile) + 24 Leu-tRNA(Leu) + 33 Lys-tRNA(Lys) + 15 Met-tRNA(Met) + 27 Phe-tRNA(Phe) + 11 Pro-tRNA(Pro) + 21 Ser-tRNA(Ser) + 14 Thr-tRNA(Thr) + 4 Trp-tRNA(Trp) + 16 Tyr-tRNA(Tyr) + 13 Val-tRNA(Val) → 1386 H+ + 1386 phosphate + 693 ADP + 693 GDP + 30 tRNA(Ala) + 9 tRNA(Arg) + 20 tRNA(Asn) + 22 tRNA(Asp) + 2 tRNA(Cys) + 10 tRNA(Gln) + 33 tRNA(Glu) + 12 tRNA(Gly) + 6 tRNA(His) + 24 tRNA(Ile) + 24 tRNA(Leu) + 33 tRNA(Lys) + 15 tRNA(Met) + 27 tRNA(Phe) + 11 tRNA(Pro) + 21 tRNA(Ser) + 14 tRNA(Thr) + 4 tRNA(Trp) + 16 tRNA(Tyr) + 13 tRNA(Val) + YGR180C_peptide in the cytoplasm. r_YGR180C_peptide_translation, no gene assigned.
- 270 H2O + 135 ATP + 135 GTP + 7 Ala-tRNA(Ala) + 2 Arg-tRNA(Arg) + 3 Asn-tRNA(Asn) + 7 Asp-tRNA(Asp) + Gln-tRNA(Gln) + 2 Glu-tRNA(Glu) + 5 Gly-tRNA(Gly) + His-tRNA(His) + 3 Ile-tRNA(Ile) + 2 Leu-tRNA(Leu) + 6 Lys-tRNA(Lys) + 2 Met-tRNA(Met) + 8 Phe-tRNA(Phe) + 4 Ser-tRNA(Ser) + 5 Thr-tRNA(Thr) + 2 Trp-tRNA(Trp) + 2 Tyr-tRNA(Tyr) + 5 Val-tRNA(Val) → 270 H+ + 270 phosphate + 135 ADP + 135 GDP + 7 tRNA(Ala) + 2 tRNA(Arg) + 3 tRNA(Asn) + 7 tRNA(Asp) + tRNA(Gln) + 2 tRNA(Glu) + 5 tRNA(Gly) + tRNA(His) + 3 tRNA(Ile) + 2 tRNA(Leu) + 6 tRNA(Lys) + 2 tRNA(Met) + 8 tRNA(Phe) + 4 tRNA(Ser) + 5 tRNA(Thr) + 2 tRNA(Trp) + 2 tRNA(Tyr) + 5 tRNA(Val) + YGR183C_peptide in the cytoplasm. r_YGR183C_peptide_translation, no gene assigned.
- 1582 H2O + 791 ATP + 791 GTP + 31 Ala-tRNA(Ala) + 10 Arg-tRNA(Arg) + 21 Asn-tRNA(Asn) + 18 Asp-tRNA(Asp) + 4 Cys-tRNA(Cys) + 17 Gln-tRNA(Gln) + 30 Glu-tRNA(Glu) + 23 Gly-tRNA(Gly) + 5 His-tRNA(His) + 21 Ile-tRNA(Ile) + 41 Leu-tRNA(Leu) + 42 Lys-tRNA(Lys) + 10 Met-tRNA(Met) + 20 Phe-tRNA(Phe) + 26 Pro-tRNA(Pro) + 19 Ser-tRNA(Ser) + 17 Thr-tRNA(Thr) + Trp-tRNA(Trp) + 13 Tyr-tRNA(Tyr) + 26 Val-tRNA(Val) → 1582 H+ + 1582 phosphate + 791 ADP + 791 GDP + 31 tRNA(Ala) + 10 tRNA(Arg) + 21 tRNA(Asn) + 18 tRNA(Asp) + 4 tRNA(Cys) + 17 tRNA(Gln) + 30 tRNA(Glu) + 23 tRNA(Gly) + 5 tRNA(His) + 21 tRNA(Ile) + 41 tRNA(Leu) + 42 tRNA(Lys) + 10 tRNA(Met) + 20 tRNA(Phe) + 26 tRNA(Pro) + 19 tRNA(Ser) + 17 tRNA(Thr) + tRNA(Trp) + 13 tRNA(Tyr) + 26 tRNA(Val) + YGR185C_peptide in the cytoplasm. r_YGR185C_peptide_translation, no gene assigned.
- 2418 H2O + 1209 ATP + 1209 GTP + 51 Ala-tRNA(Ala) + 24 Arg-tRNA(Arg) + 27 Asn-tRNA(Asn) + 23 Asp-tRNA(Asp) + 9 Cys-tRNA(Cys) + 9 Gln-tRNA(Gln) + 27 Glu-tRNA(Glu) + 45 Gly-tRNA(Gly) + 8 His-tRNA(His) + 43 Ile-tRNA(Ile) + 66 Leu-tRNA(Leu) + 26 Lys-tRNA(Lys) + 15 Met-tRNA(Met) + 38 Phe-tRNA(Phe) + 23 Pro-tRNA(Pro) + 58 Ser-tRNA(Ser) + 40 Thr-tRNA(Thr) + 13 Trp-tRNA(Trp) + 15 Tyr-tRNA(Tyr) + 44 Val-tRNA(Val) → 2418 H+ + 2418 phosphate + 1209 ADP + 1209 GDP + 51 tRNA(Ala) + 24 tRNA(Arg) + 27 tRNA(Asn) + 23 tRNA(Asp) + 9 tRNA(Cys) + 9 tRNA(Gln) + 27 tRNA(Glu) + 45 tRNA(Gly) + 8 tRNA(His) + 43 tRNA(Ile) + 66 tRNA(Leu) + 26 tRNA(Lys) + 15 tRNA(Met) + 38 tRNA(Phe) + 23 tRNA(Pro) + 58 tRNA(Ser) + 40 tRNA(Thr) + 13 tRNA(Trp) + 15 tRNA(Tyr) + 44 tRNA(Val) + YGR191W_peptide in the cytoplasm. r_YGR191W_peptide_translation, no gene assigned.
- 1334 H2O + 667 ATP + 667 GTP + 32 Ala-tRNA(Ala) + 11 Arg-tRNA(Arg) + 13 Asn-tRNA(Asn) + 24 Asp-tRNA(Asp) + 2 Cys-tRNA(Cys) + 5 Gln-tRNA(Gln) + 15 Glu-tRNA(Glu) + 26 Gly-tRNA(Gly) + 8 His-tRNA(His) + 19 Ile-tRNA(Ile) + 21 Leu-tRNA(Leu) + 26 Lys-tRNA(Lys) + 8 Met-tRNA(Met) + 10 Phe-tRNA(Phe) + 12 Pro-tRNA(Pro) + 26 Ser-tRNA(Ser) + 24 Thr-tRNA(Thr) + 3 Trp-tRNA(Trp) + 11 Tyr-tRNA(Tyr) + 37 Val-tRNA(Val) → 1334 H+ + 1334 phosphate + 667 ADP + 667 GDP + 32 tRNA(Ala) + 11 tRNA(Arg) + 13 tRNA(Asn) + 24 tRNA(Asp) + 2 tRNA(Cys) + 5 tRNA(Gln) + 15 tRNA(Glu) + 26 tRNA(Gly) + 8 tRNA(His) + 19 tRNA(Ile) + 21 tRNA(Leu) + 26 tRNA(Lys) + 8 tRNA(Met) + 10 tRNA(Phe) + 12 tRNA(Pro) + 26 tRNA(Ser) + 24 tRNA(Thr) + 3 tRNA(Trp) + 11 tRNA(Tyr) + 37 tRNA(Val) + YGR192C_peptide in the cytoplasm. r_YGR192C_peptide_translation, no gene assigned.
- 1646 H2O + 823 ATP + 823 GTP + 36 Ala-tRNA(Ala) + 8 Arg-tRNA(Arg) + 20 Asn-tRNA(Asn) + 29 Asp-tRNA(Asp) + 2 Cys-tRNA(Cys) + 16 Gln-tRNA(Gln) + 30 Glu-tRNA(Glu) + 15 Gly-tRNA(Gly) + 4 His-tRNA(His) + 24 Ile-tRNA(Ile) + 40 Leu-tRNA(Leu) + 45 Lys-tRNA(Lys) + 9 Met-tRNA(Met) + 16 Phe-tRNA(Phe) + 23 Pro-tRNA(Pro) + 35 Ser-tRNA(Ser) + 23 Thr-tRNA(Thr) + Trp-tRNA(Trp) + 11 Tyr-tRNA(Tyr) + 24 Val-tRNA(Val) → 1646 H+ + 1646 phosphate + 823 ADP + 823 GDP + 36 tRNA(Ala) + 8 tRNA(Arg) + 20 tRNA(Asn) + 29 tRNA(Asp) + 2 tRNA(Cys) + 16 tRNA(Gln) + 30 tRNA(Glu) + 15 tRNA(Gly) + 4 tRNA(His) + 24 tRNA(Ile) + 40 tRNA(Leu) + 45 tRNA(Lys) + 9 tRNA(Met) + 16 tRNA(Phe) + 23 tRNA(Pro) + 35 tRNA(Ser) + 23 tRNA(Thr) + tRNA(Trp) + 11 tRNA(Tyr) + 24 tRNA(Val) + YGR193C_peptide in the cytoplasm. r_YGR193C_peptide_translation, no gene assigned.
- 2406 H2O + 1203 ATP + 1203 GTP + 33 Ala-tRNA(Ala) + 26 Arg-tRNA(Arg) + 36 Asn-tRNA(Asn) + 34 Asp-tRNA(Asp) + 15 Cys-tRNA(Cys) + 22 Gln-tRNA(Gln) + 43 Glu-tRNA(Glu) + 26 Gly-tRNA(Gly) + 16 His-tRNA(His) + 33 Ile-tRNA(Ile) + 61 Leu-tRNA(Leu) + 46 Lys-tRNA(Lys) + 15 Met-tRNA(Met) + 24 Phe-tRNA(Phe) + 25 Pro-tRNA(Pro) + 50 Ser-tRNA(Ser) + 31 Thr-tRNA(Thr) + 7 Trp-tRNA(Trp) + 22 Tyr-tRNA(Tyr) + 36 Val-tRNA(Val) → 2406 H+ + 2406 phosphate + 1203 ADP + 1203 GDP + 33 tRNA(Ala) + 26 tRNA(Arg) + 36 tRNA(Asn) + 34 tRNA(Asp) + 15 tRNA(Cys) + 22 tRNA(Gln) + 43 tRNA(Glu) + 26 tRNA(Gly) + 16 tRNA(His) + 33 tRNA(Ile) + 61 tRNA(Leu) + 46 tRNA(Lys) + 15 tRNA(Met) + 24 tRNA(Phe) + 25 tRNA(Pro) + 50 tRNA(Ser) + 31 tRNA(Thr) + 7 tRNA(Trp) + 22 tRNA(Tyr) + 36 tRNA(Val) + YGR194C_peptide in the cytoplasm. r_YGR194C_peptide_translation, no gene assigned.
- 1702 H2O + 851 ATP + 851 GTP + 16 Ala-tRNA(Ala) + 28 Arg-tRNA(Arg) + 38 Asn-tRNA(Asn) + 35 Asp-tRNA(Asp) + 4 Cys-tRNA(Cys) + 17 Gln-tRNA(Gln) + 34 Glu-tRNA(Glu) + 13 Gly-tRNA(Gly) + 7 His-tRNA(His) + 17 Ile-tRNA(Ile) + 37 Leu-tRNA(Leu) + 47 Lys-tRNA(Lys) + 5 Met-tRNA(Met) + 19 Phe-tRNA(Phe) + 19 Pro-tRNA(Pro) + 27 Ser-tRNA(Ser) + 34 Thr-tRNA(Thr) + 3 Trp-tRNA(Trp) + 11 Tyr-tRNA(Tyr) + 14 Val-tRNA(Val) → 1702 H+ + 1702 phosphate + 851 ADP + 851 GDP + 16 tRNA(Ala) + 28 tRNA(Arg) + 38 tRNA(Asn) + 35 tRNA(Asp) + 4 tRNA(Cys) + 17 tRNA(Gln) + 34 tRNA(Glu) + 13 tRNA(Gly) + 7 tRNA(His) + 17 tRNA(Ile) + 37 tRNA(Leu) + 47 tRNA(Lys) + 5 tRNA(Met) + 19 tRNA(Phe) + 19 tRNA(Pro) + 27 tRNA(Ser) + 34 tRNA(Thr) + 3 tRNA(Trp) + 11 tRNA(Tyr) + 14 tRNA(Val) + YGR202C_peptide in the cytoplasm. r_YGR202C_peptide_translation, no gene assigned.
- 3790 H2O + 1895 ATP + 1895 GTP + 91 Ala-tRNA(Ala) + 41 Arg-tRNA(Arg) + 43 Asn-tRNA(Asn) + 52 Asp-tRNA(Asp) + 7 Cys-tRNA(Cys) + 35 Gln-tRNA(Gln) + 55 Glu-tRNA(Glu) + 79 Gly-tRNA(Gly) + 22 His-tRNA(His) + 72 Ile-tRNA(Ile) + 77 Leu-tRNA(Leu) + 59 Lys-tRNA(Lys) + 20 Met-tRNA(Met) + 32 Phe-tRNA(Phe) + 54 Pro-tRNA(Pro) + 45 Ser-tRNA(Ser) + 64 Thr-tRNA(Thr) + 2 Trp-tRNA(Trp) + 21 Tyr-tRNA(Tyr) + 76 Val-tRNA(Val) → 3790 H+ + 3790 phosphate + 1895 ADP + 1895 GDP + 91 tRNA(Ala) + 41 tRNA(Arg) + 43 tRNA(Asn) + 52 tRNA(Asp) + 7 tRNA(Cys) + 35 tRNA(Gln) + 55 tRNA(Glu) + 79 tRNA(Gly) + 22 tRNA(His) + 72 tRNA(Ile) + 77 tRNA(Leu) + 59 tRNA(Lys) + 20 tRNA(Met) + 32 tRNA(Phe) + 54 tRNA(Pro) + 45 tRNA(Ser) + 64 tRNA(Thr) + 2 tRNA(Trp) + 21 tRNA(Tyr) + 76 tRNA(Val) + YGR204W_peptide in the cytoplasm. r_YGR204W_peptide_translation, no gene assigned.
- 1242 H2O + 621 ATP + 621 GTP + 22 Ala-tRNA(Ala) + 6 Arg-tRNA(Arg) + 16 Asn-tRNA(Asn) + 24 Asp-tRNA(Asp) + 8 Cys-tRNA(Cys) + 14 Gln-tRNA(Gln) + 22 Glu-tRNA(Glu) + 20 Gly-tRNA(Gly) + 4 His-tRNA(His) + 23 Ile-tRNA(Ile) + 31 Leu-tRNA(Leu) + 30 Lys-tRNA(Lys) + 7 Met-tRNA(Met) + 11 Phe-tRNA(Phe) + 7 Pro-tRNA(Pro) + 14 Ser-tRNA(Ser) + 18 Thr-tRNA(Thr) + Trp-tRNA(Trp) + 8 Tyr-tRNA(Tyr) + 24 Val-tRNA(Val) → 1242 H+ + 1242 phosphate + 621 ADP + 621 GDP + 22 tRNA(Ala) + 6 tRNA(Arg) + 16 tRNA(Asn) + 24 tRNA(Asp) + 8 tRNA(Cys) + 14 tRNA(Gln) + 22 tRNA(Glu) + 20 tRNA(Gly) + 4 tRNA(His) + 23 tRNA(Ile) + 31 tRNA(Leu) + 30 tRNA(Lys) + 7 tRNA(Met) + 11 tRNA(Phe) + 7 tRNA(Pro) + 14 tRNA(Ser) + 18 tRNA(Thr) + tRNA(Trp) + 8 tRNA(Tyr) + 24 tRNA(Val) + YGR208W_peptide in the cytoplasm. r_YGR208W_peptide_translation, no gene assigned.
- 422 H2O + 211 ATP + 211 GTP + 15 Ala-tRNA(Ala) + Arg-tRNA(Arg) + 2 Asn-tRNA(Asn) + 7 Asp-tRNA(Asp) + 2 Cys-tRNA(Cys) + 4 Gln-tRNA(Gln) + 6 Glu-tRNA(Glu) + 5 Gly-tRNA(Gly) + 5 Ile-tRNA(Ile) + 5 Leu-tRNA(Leu) + 9 Lys-tRNA(Lys) + 5 Met-tRNA(Met) + 5 Phe-tRNA(Phe) + 4 Pro-tRNA(Pro) + 9 Ser-tRNA(Ser) + 4 Thr-tRNA(Thr) + Trp-tRNA(Trp) + 4 Tyr-tRNA(Tyr) + 12 Val-tRNA(Val) → 422 H+ + 422 phosphate + 211 ADP + 211 GDP + 15 tRNA(Ala) + tRNA(Arg) + 2 tRNA(Asn) + 7 tRNA(Asp) + 2 tRNA(Cys) + 4 tRNA(Gln) + 6 tRNA(Glu) + 5 tRNA(Gly) + 5 tRNA(Ile) + 5 tRNA(Leu) + 9 tRNA(Lys) + 5 tRNA(Met) + 5 tRNA(Phe) + 4 tRNA(Pro) + 9 tRNA(Ser) + 4 tRNA(Thr) + tRNA(Trp) + 4 tRNA(Tyr) + 12 tRNA(Val) + YGR209C_peptide in the cytoplasm. r_YGR209C_peptide_translation, no gene assigned.
- 2442 H2O + 1221 ATP + 1221 GTP + 29 Ala-tRNA(Ala) + 23 Arg-tRNA(Arg) + 40 Asn-tRNA(Asn) + 16 Asp-tRNA(Asp) + 10 Cys-tRNA(Cys) + 21 Gln-tRNA(Gln) + 26 Glu-tRNA(Glu) + 18 Gly-tRNA(Gly) + 11 His-tRNA(His) + 51 Ile-tRNA(Ile) + 81 Leu-tRNA(Leu) + 36 Lys-tRNA(Lys) + 16 Met-tRNA(Met) + 44 Phe-tRNA(Phe) + 27 Pro-tRNA(Pro) + 54 Ser-tRNA(Ser) + 30 Thr-tRNA(Thr) + 5 Trp-tRNA(Trp) + 35 Tyr-tRNA(Tyr) + 37 Val-tRNA(Val) → 2442 H+ + 2442 phosphate + 1221 ADP + 1221 GDP + 29 tRNA(Ala) + 23 tRNA(Arg) + 40 tRNA(Asn) + 16 tRNA(Asp) + 10 tRNA(Cys) + 21 tRNA(Gln) + 26 tRNA(Glu) + 18 tRNA(Gly) + 11 tRNA(His) + 51 tRNA(Ile) + 81 tRNA(Leu) + 36 tRNA(Lys) + 16 tRNA(Met) + 44 tRNA(Phe) + 27 tRNA(Pro) + 54 tRNA(Ser) + 30 tRNA(Thr) + 5 tRNA(Trp) + 35 tRNA(Tyr) + 37 tRNA(Val) + YGR216C_peptide in the cytoplasm. r_YGR216C_peptide_translation, no gene assigned.
- 2106 H2O + 1053 ATP + 1053 GTP + 17 Ala-tRNA(Ala) + 20 Arg-tRNA(Arg) + 22 Asn-tRNA(Asn) + 10 Asp-tRNA(Asp) + 8 Cys-tRNA(Cys) + 13 Gln-tRNA(Gln) + 17 Glu-tRNA(Glu) + 18 Gly-tRNA(Gly) + 11 His-tRNA(His) + 61 Ile-tRNA(Ile) + 64 Leu-tRNA(Leu) + 25 Lys-tRNA(Lys) + 14 Met-tRNA(Met) + 51 Phe-tRNA(Phe) + 34 Pro-tRNA(Pro) + 26 Ser-tRNA(Ser) + 43 Thr-tRNA(Thr) + 14 Trp-tRNA(Trp) + 27 Tyr-tRNA(Tyr) + 31 Val-tRNA(Val) → 2106 H+ + 2106 phosphate + 1053 ADP + 1053 GDP + 17 tRNA(Ala) + 20 tRNA(Arg) + 22 tRNA(Asn) + 10 tRNA(Asp) + 8 tRNA(Cys) + 13 tRNA(Gln) + 17 tRNA(Glu) + 18 tRNA(Gly) + 11 tRNA(His) + 61 tRNA(Ile) + 64 tRNA(Leu) + 25 tRNA(Lys) + 14 tRNA(Met) + 51 tRNA(Phe) + 34 tRNA(Pro) + 26 tRNA(Ser) + 43 tRNA(Thr) + 14 tRNA(Trp) + 27 tRNA(Tyr) + 31 tRNA(Val) + YGR227W_peptide in the cytoplasm. r_YGR227W_peptide_translation, no gene assigned.
- 1602 H2O + 801 ATP + 801 GTP + 39 Ala-tRNA(Ala) + 10 Arg-tRNA(Arg) + 17 Asn-tRNA(Asn) + 18 Asp-tRNA(Asp) + 4 Cys-tRNA(Cys) + 16 Gln-tRNA(Gln) + 33 Glu-tRNA(Glu) + 19 Gly-tRNA(Gly) + 15 His-tRNA(His) + 30 Ile-tRNA(Ile) + 36 Leu-tRNA(Leu) + 31 Lys-tRNA(Lys) + 11 Met-tRNA(Met) + 13 Phe-tRNA(Phe) + 21 Pro-tRNA(Pro) + 17 Ser-tRNA(Ser) + 24 Thr-tRNA(Thr) + 4 Trp-tRNA(Trp) + 14 Tyr-tRNA(Tyr) + 28 Val-tRNA(Val) → 1602 H+ + 1602 phosphate + 801 ADP + 801 GDP + 39 tRNA(Ala) + 10 tRNA(Arg) + 17 tRNA(Asn) + 18 tRNA(Asp) + 4 tRNA(Cys) + 16 tRNA(Gln) + 33 tRNA(Glu) + 19 tRNA(Gly) + 15 tRNA(His) + 30 tRNA(Ile) + 36 tRNA(Leu) + 31 tRNA(Lys) + 11 tRNA(Met) + 13 tRNA(Phe) + 21 tRNA(Pro) + 17 tRNA(Ser) + 24 tRNA(Thr) + 4 tRNA(Trp) + 14 tRNA(Tyr) + 28 tRNA(Val) + YGR234W_peptide in the cytoplasm. r_YGR234W_peptide_translation, no gene assigned.
- 3954 H2O + 1977 ATP + 1977 GTP + 86 Ala-tRNA(Ala) + 49 Arg-tRNA(Arg) + 45 Asn-tRNA(Asn) + 59 Asp-tRNA(Asp) + 12 Cys-tRNA(Cys) + 28 Gln-tRNA(Gln) + 67 Glu-tRNA(Glu) + 82 Gly-tRNA(Gly) + 23 His-tRNA(His) + 62 Ile-tRNA(Ile) + 86 Leu-tRNA(Leu) + 63 Lys-tRNA(Lys) + 15 Met-tRNA(Met) + 40 Phe-tRNA(Phe) + 28 Pro-tRNA(Pro) + 76 Ser-tRNA(Ser) + 63 Thr-tRNA(Thr) + 12 Trp-tRNA(Trp) + 21 Tyr-tRNA(Tyr) + 71 Val-tRNA(Val) → 3954 H+ + 3954 phosphate + 1977 ADP + 1977 GDP + 86 tRNA(Ala) + 49 tRNA(Arg) + 45 tRNA(Asn) + 59 tRNA(Asp) + 12 tRNA(Cys) + 28 tRNA(Gln) + 67 tRNA(Glu) + 82 tRNA(Gly) + 23 tRNA(His) + 62 tRNA(Ile) + 86 tRNA(Leu) + 63 tRNA(Lys) + 15 tRNA(Met) + 40 tRNA(Phe) + 28 tRNA(Pro) + 76 tRNA(Ser) + 63 tRNA(Thr) + 12 tRNA(Trp) + 21 tRNA(Tyr) + 71 tRNA(Val) + YGR240C_peptide in the cytoplasm. r_YGR240C_peptide_translation, no gene assigned.